# Microbial metabolism in diverse environments - Leisingera sp. NJS204 (part 2 of 2)
KEGG pathway lej01120
Organism: Leisingera sp. NJS204 (Prokaryotes > Bacteria > Alphaproteobacteria > Leisingera)
Genes are placed on KEGG's reference pathway by orthology. The organism may not use every step.

Further reactions
* Sulfite <=> Hydrogen sulfide. Hydrogen sulfide + 3 NADP+ + 3 H2O <=> Sulfite + 3 NADPH + 3 H+ (R00858, EC 1.8.1.2). Catalysed by sulfite reductase (NADPH) hemoprotein beta-component: ETW24_12350.
* Thiosulfate <=> Sulfate. Thiosulfate + 5 H2O + 8 Ferricytochrome c <=> 2 Sulfate + 8 Ferrocytochrome c + 10 H+ (R10151). Catalysed by L-cysteine S-thiosulfotransferase: soxA (ETW24_08450); L-cysteine S-thiosulfotransferase: soxX (ETW24_08435); S-sulfosulfanyl-L-cysteine sulfohydrolase: soxB (ETW24_08455); sulfane dehydrogenase subunit SoxC: soxC (ETW24_08460); sulfur-oxidizing protein SoxY: soxY (ETW24_08440); sulfur-oxidizing protein SoxZ: soxZ (ETW24_08445); S-disulfanyl-L-cysteine oxidoreductase SoxD: ETW24_08465.
* (Z)-But-2-ene-1,2,3-tricarboxylate <=> (2S,3R)-3-Hydroxybutane-1,2,3-tricarboxylate. (2S,3R)-3-Hydroxybutane-1,2,3-tricarboxylate <=> (Z)-But-2-ene-1,2,3-tricarboxylate + H2O (R04425, EC 4.2.1.99). Catalysed by aconitate hydratase A / 2-methylisocitrate dehydratase: acnA.
* Acetaldehyde <=> Acetate. Acetaldehyde + NAD+ + H2O <=> Acetate + NADH + H+ (R00710, EC 1.2.1.3). Catalysed by aldehyde dehydrogenase (NAD+): ETW24_00090, ETW24_00140, ETW24_18540, ETW24_21055, ETW24_21140.
* Acetaldehyde <=> Acetate. Acetaldehyde + NADP+ + H2O <=> Acetate + NADPH + H+ (R00711, EC 1.2.1.-). Catalysed by aldehyde dehydrogenase: ETW24_02595.
* Glycolate <=> Glyoxylate. Glycolate + NADP+ <=> Glyoxylate + NADPH + H+ (R00465, EC 1.1.1.79). Catalysed by glyoxylate/hydroxypyruvate reductase: ETW24_01985, ETW24_14895.
* Glycolate <=> Glyoxylate. Glycolate + Oxygen <=> Glyoxylate + Hydrogen peroxide (R00475, EC 1.1.3.15). Catalysed by glycolate dehydrogenase FAD-linked subunit: ETW24_16975; glycolate dehydrogenase FAD-binding subunit: ETW24_16970; glycolate dehydrogenase iron-sulfur subunit: glcF (ETW24_16965).
* Glycolate <=> Glyoxylate. Glycolate + Acceptor <=> Glyoxylate + Reduced acceptor (R00476, EC 1.1.99.14). Catalysed by glycolate dehydrogenase FAD-linked subunit: ETW24_16975; glycolate dehydrogenase FAD-binding subunit: ETW24_16970; glycolate dehydrogenase iron-sulfur subunit: glcF.
* Glycolate <=> Glyoxylate. Glycolate + NAD+ <=> Glyoxylate + NADH + H+ (R00717, EC 1.1.1.26). Catalysed by glyoxylate reductase: ETW24_05240.
* Fumarate + Acetoacetate <=> 4-Fumarylacetoacetate. Acetoacetate + Fumarate <=> 4-Fumarylacetoacetate + H2O (R01364, EC 3.7.1.2). Catalysed by fumarylacetoacetase: fahA (ETW24_00430).
* (S)-Malate <=> Glyoxylate. (S)-Malate + CoA <=> Acetyl-CoA + H2O + Glyoxylate (R00472, EC 2.3.3.9). Catalysed by malate synthase: ETW24_13035.
* Pyruvate <=> Phosphoenolpyruvate. ATP + Pyruvate <=> ADP + Phosphoenolpyruvate (R00200, EC 2.7.1.40). Catalysed by pyruvate kinase: pyk (ETW24_03130).
* Phosphonoacetaldehyde <=> Phosphonoacetate. Phosphonoacetaldehyde + NAD+ + H2O <=> Phosphonoacetate + NADH + H+ (R04251, EC 1.2.1.-). Catalysed by phosphonoacetaldehyde dehydrogenase: phnY (ETW24_24065).
* Pyruvate <=> Acetyl-CoA. Pyruvate + CoA + NAD+ <=> Acetyl-CoA + CO2 + NADH + H+ (R00209, EC 1.2.1.104). Catalysed by pyruvate dehydrogenase E1 component subunit alpha: pdhA (ETW24_10435); pyruvate dehydrogenase E1 component subunit beta: ETW24_10445; pyruvate dehydrogenase E1 component: ETW24_21470; dihydrolipoyl dehydrogenase: lpdA (ETW24_04050), lpdA (ETW24_10355), lpdA (ETW24_15530); pyruvate dehydrogenase E2 component (dihydrolipoyllysine-residue acetyltransferase): ETW24_10450.
* Pyruvate + Succinate semialdehyde <=> 2,4-Dihydroxyhept-2-enedioate. Succinate semialdehyde + Pyruvate <=> 2,4-Dihydroxyhept-2-enedioate (R01647, EC 4.1.2.52). Catalysed by 4-hydroxy-2-oxoheptanedioate aldolase: ETW24_18130.
* Succinate semialdehyde <=> Succinate. Succinate semialdehyde + NAD+ + H2O <=> Succinate + NADH + H+ (R00713, EC 1.2.1.16). Catalysed by succinate-semialdehyde dehydrogenase / glutarate-semialdehyde dehydrogenase: ETW24_01320, ETW24_16940.
* Succinate semialdehyde <=> Succinate. Succinate semialdehyde + NADP+ + H2O <=> Succinate + NADPH + H+ (R00714, EC 1.2.1.16, 1.2.1.79). Catalysed by succinate-semialdehyde dehydrogenase / glutarate-semialdehyde dehydrogenase: ETW24_01320, ETW24_16940.
* (S)-3-Hydroxybutanoyl-CoA <=> Acetoacetyl-CoA. (S)-3-Hydroxybutanoyl-CoA + NADP+ <=> Acetoacetyl-CoA + NADPH + H+ (R01976, EC 1.1.1.157). Catalysed by 3-hydroxybutyryl-CoA dehydrogenase: ETW24_00865.
* 3-Methyl-cis,cis-hexadienedioate <=> 3-Methylmuconolactone (R09229, EC 5.5.1.1). Catalysed by muconate cycloisomerase: ETW24_14225.
* L-Glutamate <=> L-Glutamine. 2 L-Glutamate + NADP+ <=> L-Glutamine + 2-Oxoglutarate + NADPH + H+ (R00114, EC 1.4.1.13). Catalysed by glutamate synthase (NADPH) large chain: gltB; glutamate synthase (NADPH) small chain: ETW24_19530.
* L-Glutamate <=> 2-Oxoglutarate. L-Glutamate + NAD+ + H2O <=> 2-Oxoglutarate + Ammonia + NADH + H+ (R00243, EC 1.4.1.3). Catalysed by glutamate dehydrogenase (NAD(P)+): ETW24_13785.
* 2-Oxoglutarate <=> Succinyl-CoA. 2-Oxoglutarate + CoA + NAD+ <=> Succinyl-CoA + CO2 + NADH + H+ (R08549, EC 1.2.1.105). Catalysed by 2-oxoglutarate dehydrogenase E1 component: ETW24_04075; dihydrolipoyl dehydrogenase: lpdA; 2-oxoglutarate dehydrogenase E2 component (dihydrolipoamide succinyltransferase): odhB (ETW24_04070).
* 4-Aminobutanoate <=> Succinate semialdehyde. 4-Aminobutanoate + Pyruvate <=> Succinate semialdehyde + L-Alanine (R10178, EC 2.6.1.96). Catalysed by 4-aminobutyrate---pyruvate transaminase: ETW24_13310.
* L-Glutamate <=> L-Glutamyl-tRNA(Glu). tRNA(Glu) + L-Glutamate + ATP <=> L-Glutamyl-tRNA(Glu) + Diphosphate + AMP (R05578, EC 6.1.1.17). Catalysed by glutamyl-tRNA synthetase: ETW24_02065, ETW24_10130.
* (S)-4-Amino-5-oxopentanoate <=> 5-Aminolevulinate. 5-Aminolevulinate <=> (S)-4-Amino-5-oxopentanoate (R02272, EC 5.4.3.8). Catalysed by glutamate-1-semialdehyde 2,1-aminomutase: ETW24_04550.
* 5-Aminolevulinate <=> Porphobilinogen. 2 5-Aminolevulinate <=> Porphobilinogen + 2 H2O (R00036, EC 4.2.1.24). Catalysed by porphobilinogen synthase: hemB (ETW24_09245).
* Porphobilinogen <=> Hydroxymethylbilane. 4 Porphobilinogen + H2O <=> Hydroxymethylbilane + 4 Ammonia (R00084, EC 2.5.1.61). Catalysed by hydroxymethylbilane synthase: ETW24_03625.
* Hydroxymethylbilane <=> Uroporphyrinogen III. Hydroxymethylbilane <=> Uroporphyrinogen III + H2O (R03165, EC 4.2.1.75). Catalysed by uroporphyrinogen-III synthase: ETW24_20145.
* Uroporphyrinogen III <=> Precorrin 2. 2 S-Adenosyl-L-methionine + Uroporphyrinogen III <=> 2 S-Adenosyl-L-homocysteine + Precorrin 2 (R03194, EC 2.1.1.107). Catalysed by uroporphyrin-III C-methyltransferase: cobA (ETW24_03565), cobA (ETW24_12340), cobA (ETW24_14135).
* 3-Phospho-D-glycerate <=> 3-Phosphonooxypyruvate. 3-Phospho-D-glycerate + NAD+ <=> 3-Phosphonooxypyruvate + NADH + H+ (R01513, EC 1.1.1.95). Catalysed by D-3-phosphoglycerate dehydrogenase / 2-oxoglutarate reductase: ETW24_20620.
* D-Ribose 5-phosphate <=> 5-Phospho-alpha-D-ribose 1-diphosphate. ATP + D-Ribose 5-phosphate <=> AMP + 5-Phospho-alpha-D-ribose 1-diphosphate (R01049, EC 2.7.6.1). Catalysed by ribose-phosphate pyrophosphokinase: ETW24_05950.
* N6-Hydroxy-L-lysine <=> N6-Acetyl-N6-hydroxy-L-lysine. Acetyl-CoA + N6-Hydroxy-L-lysine <=> CoA + N6-Acetyl-N6-hydroxy-L-lysine (R03168, EC 2.3.1.102). Catalysed by acetyl CoA:N6-hydroxylysine acetyl transferase: ETW24_02735.
* D-Lysine <=> 6-Amino-2-oxohexanoate. D-Lysine + 2-Oxo acid <=> 6-Amino-2-oxohexanoate + D-Amino acid (R02851, EC 2.6.1.21). Catalysed by D-alanine transaminase: ETW24_03100.
* L-Serine <=> O-Acetyl-L-serine. L-Serine + Acetyl-CoA <=> O-Acetyl-L-serine + CoA (R00586, EC 2.3.1.30). Catalysed by serine O-acetyltransferase: cysE (ETW24_10460).
* Hydrogen sulfide + O-Acetyl-L-serine <=> Acetate + L-Cysteine. O-Acetyl-L-serine + Hydrogen sulfide <=> L-Cysteine + Acetate (R00897, EC 2.5.1.47). Catalysed by cysteine synthase: cysK (ETW24_10455), ETW24_11070.
* L-Serine <=> 5,10-Methylenetetrahydromethanopterin. L-Serine + 5,6,7,8-Tetrahydromethanopterin <=> 5,10-Methylenetetrahydromethanopterin + Glycine + H2O (R09099, EC 2.1.2.1). Catalysed by glycine hydroxymethyltransferase: ETW24_08135, ETW24_17875.
* 2-Phospho-D-glycerate <=> 3-Phospho-D-glycerate (R01518, EC 5.4.2.11, 5.4.2.12). Catalysed by 2,3-bisphosphoglycerate-independent phosphoglycerate mutase: ETW24_18325; 2,3-bisphosphoglycerate-dependent phosphoglycerate mutase: ETW24_12225.
* alpha-D-Glucose 6-phosphate <=> beta-D-Fructose 6-phosphate (R02740, EC 5.3.1.9). Catalysed by glucose-6-phosphate isomerase: ETW24_09400.
* Homogentisate <=> 4-Maleylacetoacetate. Homogentisate + Oxygen <=> 4-Maleylacetoacetate (R02519, EC 1.13.11.5). Catalysed by homogentisate 1,2-dioxygenase: ETW24_00435.
* 4-Maleylacetoacetate <=> 4-Fumarylacetoacetate (R03181, EC 5.2.1.2). Catalysed by maleylacetoacetate isomerase: maiA (ETW24_00405).
* Benzene-1,2,4-triol <=> 2-Maleylacetate. Benzene-1,2,4-triol + Oxygen <=> 2-Maleylacetate (R03891, EC 1.13.11.37). Catalysed by hydroxyquinol 1,2-dioxygenase: ETW24_15990.
* Benzene-1,2,4-triol <=> 3-Hydroxy-cis,cis-muconate. Benzene-1,2,4-triol + Oxygen <=> 3-Hydroxy-cis,cis-muconate (R04061, EC 1.13.11.37). Catalysed by hydroxyquinol 1,2-dioxygenase: ETW24_15990.
* 3-Fumarylpyruvate <=> Fumarate + Pyruvate. 3-Fumarylpyruvate + H2O <=> Fumarate + Pyruvate (R01085, EC 3.7.1.20). Catalysed by fumarylpyruvate hydrolase: ETW24_19195.
* 3,4-Dihydroxybenzoate <=> 3-Carboxy-cis,cis-muconate. 3,4-Dihydroxybenzoate + Oxygen <=> 3-Carboxy-cis,cis-muconate (R01631, EC 1.13.11.3). Catalysed by protocatechuate 3,4-dioxygenase, alpha subunit: pcaG (ETW24_15380); protocatechuate 3,4-dioxygenase, beta subunit: pcaH (ETW24_15375).
* Formate <=> CO2. Formate + NAD+ <=> H+ + CO2 + NADH (R00519, EC 1.17.1.9). Catalysed by formate dehydrogenase major subunit: ETW24_01365; formate dehydrogenase beta subunit: ETW24_01360.
* 4-Hydroxybenzoate <=> 3,4-Dihydroxybenzoate. 4-Hydroxybenzoate + Oxygen + NADPH + H+ <=> 3,4-Dihydroxybenzoate + NADP+ + H2O (R01298, EC 1.14.13.2). Catalysed by p-hydroxybenzoate 3-monooxygenase: pobA (ETW24_03645), ETW24_22650.
* Methylamine <=> Formaldehyde. Methylamine + H2O + 2 Amicyanin <=> Formaldehyde + Ammonia + 2 Reduced amicyanin + 2 H+ (R00606, EC 1.4.9.1). Catalysed by quinohemoprotein amine dehydrogenase: peaA (ETW24_23980).
* S-(Hydroxymethyl)glutathione <=> S-Formylglutathione. S-(Hydroxymethyl)glutathione + NAD+ <=> S-Formylglutathione + NADH + H+ (R06983, EC 1.1.1.284). Catalysed by S-(hydroxymethyl)glutathione dehydrogenase / alcohol dehydrogenase: ETW24_15400.
* S-Formylglutathione <=> Formate. S-Formylglutathione + H2O <=> Formate + Glutathione (R00527, EC 3.1.2.12). Catalysed by S-formylglutathione hydrolase: fghA (ETW24_18220).
* Methylamine <=> N-Methyl-L-glutamate. Methylamine + L-Glutamate <=> Ammonia + N-Methyl-L-glutamate (R01586, EC 2.1.1.21). Catalysed by methylamine---glutamate N-methyltransferase subunit A: ETW24_17965; methylamine---glutamate N-methyltransferase subunit B: ETW24_17960; methylamine---glutamate N-methyltransferase subunit C: ETW24_17955.
* N-Methyl-L-glutamate <=> Formaldehyde. N-Methyl-L-glutamate + Acceptor + H2O <=> L-Glutamate + Formaldehyde + Reduced acceptor (R00609, EC 1.5.99.5). Catalysed by methylglutamate dehydrogenase subunit A: ETW24_04945, ETW24_13780, ETW24_18090; methylglutamate dehydrogenase subunit B: ETW24_04950, ETW24_13775, ETW24_18085; methylglutamate dehydrogenase subunit C: ETW24_13770, ETW24_18080; methylglutamate dehydrogenase subunit D: ETW24_04960, ETW24_13765, ETW24_18075.
* L-Aspartate 4-semialdehyde <=> (2S,4S)-4-Hydroxy-2,3,4,5-tetrahydrodipicolinate. L-Aspartate 4-semialdehyde + Pyruvate <=> (2S,4S)-4-Hydroxy-2,3,4,5-tetrahydrodipicolinate + H2O (R10147, EC 4.3.3.7). Catalysed by 4-hydroxy-tetrahydrodipicolinate synthase: ETW24_16560, ETW24_21165.
* 5-Hydroxyectoine <=> (2S,3S)-2-Acetamido-3-hydroxy-4-aminobutyrate. 5-Hydroxyectoine + H2O <=> (2S,3S)-2-Acetamido-3-hydroxy-4-aminobutyrate (R13638, EC 3.5.4.44). Catalysed by ectoine hydrolase: doeA.
* (2S,3S)-2-Acetamido-3-hydroxy-4-aminobutyrate <=> 4-Amino-L-allothreonine. (2S,3S)-2-Acetamido-3-hydroxy-4-aminobutyrate + H2O <=> 4-Amino-L-allothreonine + Acetate (R13639, EC 3.5.1.125). Catalysed by N2-acetyl-L-2,4-diaminobutanoate deacetylase: doeB.
* 2-Oxohept-3-enedioate <=> 2,4-Dihydroxyhept-2-enedioate. 2-Oxohept-3-enedioate + H2O <=> 2,4-Dihydroxyhept-2-enedioate (R04132, EC 4.2.1.-). Catalysed by 2-oxo-hept-3-ene-1,7-dioate hydratase: hpaH (ETW24_18125).
* 3-Hydroxypimeloyl-CoA <=> 3-Oxopimeloyl-CoA. 3-Hydroxypimeloyl-CoA + NAD+ <=> 3-Oxopimeloyl-CoA + NADH + H+ (R05305, EC 1.1.1.35). Catalysed by 3-hydroxyacyl-CoA dehydrogenase / enoyl-CoA hydratase / 3-hydroxybutyryl-CoA epimerase: ETW24_08220; 3-hydroxyacyl-CoA dehydrogenase: ETW24_01480, ETW24_02520, ETW24_04440.
* Dimethylamine <=> Methylamine. Dimethylamine + H2O + Electron-transferring flavoprotein <=> Methylamine + Formaldehyde + Reduced electron-transferring flavoprotein (R01588, EC 1.5.8.1). Catalysed by dimethylamine/trimethylamine dehydrogenase: ETW24_01555, ETW24_05525.
* Trimethylamine <=> Dimethylamine. Trimethylamine + H2O + Electron-transferring flavoprotein <=> Dimethylamine + Formaldehyde + Reduced electron-transferring flavoprotein (R02511, EC 1.5.8.2). Catalysed by dimethylamine/trimethylamine dehydrogenase: ETW24_01555, ETW24_05525.
* Xanthine <=> Urate. Xanthine + NAD+ + H2O <=> Urate + NADH + H+ (R02103, EC 1.17.1.4). Catalysed by xanthine dehydrogenase small subunit: xdhA (ETW24_05335), xdhA (ETW24_21955); xanthine dehydrogenase large subunit: xdhB (ETW24_05330), xdhB (ETW24_21960).
* 5-Hydroxyisourate <=> 5-Hydroxy-2-oxo-4-ureido-2,5-dihydro-1H-imidazole-5-carboxylate. 5-Hydroxyisourate + H2O <=> 5-Hydroxy-2-oxo-4-ureido-2,5-dihydro-1H-imidazole-5-carboxylate (R06601, EC 3.5.2.17). Catalysed by 5-hydroxyisourate hydrolase: uraH (ETW24_21930).
* (S)-Allantoin <=> Allantoate. (S)-Allantoin + H2O <=> Allantoate (R02425, EC 3.5.2.5). Catalysed by allantoinase: puuE (ETW24_21925).
* Ammonia <=> L-Glutamine. ATP + L-Glutamate + Ammonia <=> ADP + Orthophosphate + L-Glutamine (R00253, EC 6.3.1.2). Catalysed by glutamine synthetase: ETW24_04400, ETW24_04505, glnA (ETW24_10700), ETW24_11975, ETW24_11985, ETW24_14910.
* (S)-Ureidoglycine <=> (S)-Ureidoglycolate. (S)-Ureidoglycine + H2O <=> (S)-Ureidoglycolate + Ammonia (R05554, EC 3.5.3.26). Catalysed by (S)-ureidoglycine aminohydrolase: ETW24_21885.
* Acrylic acid <=> Acrylamide. Acrylic acid + Ammonia <=> Acrylamide + H2O (R05551, EC 3.5.1.4). Catalysed by amidase: ETW24_08145, ETW24_13485.
* Acrylamide <=> Acrylonitrile. Acrylamide <=> Acrylonitrile + H2O (R05379, EC 4.2.1.84). Catalysed by nitrile hydratase subunit alpha: nthA (ETW24_06660); nitrile hydratase subunit beta: nthB (ETW24_06665).
* 3'-Phosphoadenylyl sulfate <=> Adenylyl sulfate. 3'-Phosphoadenylyl sulfate + H2O <=> Adenylyl sulfate + Orthophosphate (R00508, EC 3.1.3.7). Catalysed by 3'(2'), 5'-bisphosphate nucleotidase: cysQ (ETW24_19630).
* Sulfite <=> Sulfate. Sulfite + Quinone + H2O <=> Sulfate + Hydroquinone (R11487, EC 1.8.5.6). Catalysed by sulfite dehydrogenase (quinone) subunit SoeA: ETW24_16535; sulfite dehydrogenase (quinone) subunit SoeB: ETW24_16540; sulfite dehydrogenase (quinone) subunit SoeC: ETW24_16545.
* O-Succinyl-L-homoserine + Hydrogen sulfide <=> L-Homocysteine + Succinate (R01288, EC 2.5.1.-). Catalysed by O-succinylhomoserine sulfhydrylase: metZ (ETW24_06835).
* 3-Oxoadipate <=> 2-Maleylacetate. 3-Oxoadipate + NAD+ <=> 2-Maleylacetate + NADH + H+ (R02988, EC 1.3.1.32). Catalysed by maleylacetate reductase: ETW24_15955.
* 3-Oxoadipate <=> 2-Maleylacetate. 3-Oxoadipate + NADP+ <=> 2-Maleylacetate + NADPH + H+ (R02989, EC 1.3.1.32). Catalysed by maleylacetate reductase: ETW24_15955.
* Methanethiol <=> Hydrogen sulfide. Methanethiol + Oxygen + H2O <=> Hydrogen sulfide + Formaldehyde + Hydrogen peroxide (R01851, EC 1.8.3.4). Catalysed by methanethiol oxidase: ETW24_12515.
* Methanethiol <=> Dimethyl sulfide. S-Adenosyl-L-methionine + Methanethiol <=> S-Adenosyl-L-homocysteine + Dimethyl sulfide (R11546, EC 2.1.1.334). Catalysed by methanethiol S-methyltransferase: ETW24_02955.
* Anthranilate <=> Anthraniloyl-CoA. ATP + Anthranilate + CoA <=> AMP + Diphosphate + Anthraniloyl-CoA (R00982, EC 6.2.1.32). Catalysed by 2-aminobenzoate-CoA ligase: ETW24_06955.
* Anthraniloyl-CoA <=> 2-Amino-5-oxocyclohex-1-enecarbonyl-CoA. Anthraniloyl-CoA + Oxygen + 2 NADH + 2 H+ <=> 2-Amino-5-oxocyclohex-1-enecarbonyl-CoA + H2O + 2 NAD+ (R03998, EC 1.14.13.40). Catalysed by anthraniloyl-CoA monooxygenase: ETW24_06930.
* Anthraniloyl-CoA <=> 2-Amino-5-oxocyclohex-1-enecarbonyl-CoA. Anthraniloyl-CoA + Oxygen + 2 NADPH + 2 H+ <=> 2-Amino-5-oxocyclohex-1-enecarbonyl-CoA + H2O + 2 NADP+ (R03999, EC 1.14.13.40). Catalysed by anthraniloyl-CoA monooxygenase: ETW24_06930.
* Thiosulfate <=> Sulfite. Thiosulfate + Cyanide ion <=> Sulfite + Thiocyanate (R01931, EC 2.8.1.1). Catalysed by thiosulfate/3-mercaptopyruvate sulfurtransferase: sseA (ETW24_16790).
* D-Glucose 1-phosphate <=> UDP-glucose. UTP + D-Glucose 1-phosphate <=> Diphosphate + UDP-glucose (R00289, EC 2.7.7.9). Catalysed by UTP--glucose-1-phosphate uridylyltransferase: galU (ETW24_19620).
* UDP-glucose <=> UDP-glucuronate. UDP-glucose + H2O + 2 NAD+ <=> UDP-glucuronate + 2 NADH + 2 H+ (R00286, EC 1.1.1.22). Catalysed by UDPglucose 6-dehydrogenase: ETW24_22105.
* O-Phospho-L-serine <=> L-Serine. O-Phospho-L-serine + H2O <=> L-Serine + Orthophosphate (R00582, EC 3.1.3.3). Catalysed by phosphoserine phosphatase: serB (ETW24_20610).
* Ethanol <=> Acetaldehyde. Ethanol + NAD+ <=> Acetaldehyde + NADH + H+ (R00754, EC 1.1.1.1). Catalysed by alcohol dehydrogenase: ETW24_03035; S-(hydroxymethyl)glutathione dehydrogenase / alcohol dehydrogenase: ETW24_15400.
* D-Fructose 1-phosphate <=> Glycerone phosphate. D-Fructose 1-phosphate <=> Glycerone phosphate + D-Glyceraldehyde (R02568, EC 4.1.2.13). Catalysed by fructose-bisphosphate aldolase, class I: ETW24_06630.
* beta-D-Glucose <=> beta-D-Glucose 6-phosphate. ATP + beta-D-Glucose <=> ADP + beta-D-Glucose 6-phosphate (R01600, EC 2.7.1.2). Catalysed by glucokinase: ETW24_14950.
* alpha-D-Glucose <=> alpha-D-Glucose 6-phosphate. ATP + alpha-D-Glucose <=> ADP + alpha-D-Glucose 6-phosphate (R01786, EC 2.7.1.2). Catalysed by glucokinase: ETW24_14950.
* D-Glucose 1-phosphate <=> alpha-D-Glucose 6-phosphate (R00959, EC 5.4.2.2). Catalysed by phosphomannomutase / phosphoglucomutase: ETW24_06350.
* Butanal <=> Butanoyl-CoA. Butanal + CoA + NAD+ <=> Butanoyl-CoA + NADH + H+ (R01172, EC 1.2.1.10). Catalysed by acetaldehyde dehydrogenase: ETW24_22850.
* Benzoyl phosphate <=> Benzoate. Benzoyl phosphate + H2O <=> Benzoate + Orthophosphate (R01421, EC 3.6.1.7). Catalysed by acylphosphatase: ETW24_11245.
* Pyridoxamine <=> Pyridoxal. Pyridoxamine + H2O + Oxygen <=> Pyridoxal + Ammonia + Hydrogen peroxide (R01710, EC 1.4.3.5). Catalysed by pyridoxamine 5'-phosphate oxidase: pdxH (ETW24_10050).
* Pyridoxine <=> Pyridoxal. Pyridoxine + Oxygen <=> Pyridoxal + Hydrogen peroxide (R01711, EC 1.4.3.5). Catalysed by pyridoxamine 5'-phosphate oxidase: pdxH.
* O-Phospho-L-homoserine <=> L-Threonine. O-Phospho-L-homoserine + H2O <=> L-Threonine + Orthophosphate (R01466, EC 4.2.3.1). Catalysed by threonine synthase: ETW24_14515.
* L-Threonine <=> Glycine. L-Threonine <=> Glycine + Acetaldehyde (R00751, EC 4.1.2.48). Catalysed by threonine aldolase: ETW24_01230, ETW24_03315, ETW24_05975.
* L-Homoserine <=> L-Aspartate 4-semialdehyde. L-Homoserine + NAD+ <=> L-Aspartate 4-semialdehyde + NADH + H+ (R01773, EC 1.1.1.3). Catalysed by homoserine dehydrogenase: ETW24_13845.
* L-Homoserine <=> L-Aspartate 4-semialdehyde. L-Homoserine + NADP+ <=> L-Aspartate 4-semialdehyde + NADPH + H+ (R01775, EC 1.1.1.3). Catalysed by homoserine dehydrogenase: ETW24_13845.
* L-Homoserine <=> O-Succinyl-L-homoserine. Succinyl-CoA + L-Homoserine <=> CoA + O-Succinyl-L-homoserine (R01777, EC 2.3.1.46). Catalysed by homoserine O-succinyltransferase/O-acetyltransferase: ETW24_09060.
* (4R,7R)-4-Isopropenyl-7-methyl-2-oxo-oxepanone <=> (3R)-6-Hydroxy-3-isopropenyl-heptanoate. (4R,7R)-4-Isopropenyl-7-methyl-2-oxo-oxepanone + H2O <=> (3R)-6-Hydroxy-3-isopropenyl-heptanoate (R06390, EC 3.1.1.83). Catalysed by epsilon-lactone hydrolase: ETW24_01925.
* Trimethylamine N-oxide <=> Dimethylamine. Trimethylamine N-oxide <=> Dimethylamine + Formaldehyde (R02512, EC 4.1.2.32). Catalysed by trimethylamine-oxide aldolase: tdm (ETW24_17925).
* epsilon-Caprolactone <=> 6-Hydroxyhexanoic acid. epsilon-Caprolactone + H2O <=> 6-Hydroxyhexanoic acid (R03751, EC 3.1.1.83). Catalysed by epsilon-lactone hydrolase: ETW24_01925.
* N-Succinyl-LL-2,6-diaminoheptanedioate <=> LL-2,6-Diaminoheptanedioate. N-Succinyl-LL-2,6-diaminoheptanedioate + H2O <=> Succinate + LL-2,6-Diaminoheptanedioate (R02734, EC 3.5.1.18). Catalysed by succinyl-diaminopimelate desuccinylase: ETW24_20505.
* LL-2,6-Diaminoheptanedioate <=> meso-2,6-Diaminoheptanedioate (R02735, EC 5.1.1.7). Catalysed by diaminopimelate epimerase: ETW24_20340.
* meso-2,6-Diaminoheptanedioate <=> L-Lysine. meso-2,6-Diaminoheptanedioate <=> L-Lysine + CO2 (R00451, EC 4.1.1.20). Catalysed by diaminopimelate decarboxylase: lysA (ETW24_04015).
* L-Fuculose 1-phosphate <=> (S)-Lactaldehyde + Glycerone phosphate. L-Fuculose 1-phosphate <=> Glycerone phosphate + (S)-Lactaldehyde (R02262, EC 4.1.2.17). Catalysed by L-fuculose-phosphate aldolase: ETW24_09820.
* 2-Carboxy-2,5-dihydro-5-oxofuran-2-acetate <=> 3-Carboxy-cis,cis-muconate (R03307, EC 5.5.1.2). Catalysed by 3-carboxy-cis,cis-muconate cycloisomerase: ETW24_16205.
* 2-Carboxy-2,5-dihydro-5-oxofuran-2-acetate <=> 2-Oxo-2,3-dihydrofuran-5-acetate. 2-Carboxy-2,5-dihydro-5-oxofuran-2-acetate <=> 2-Oxo-2,3-dihydrofuran-5-acetate + CO2 (R03470, EC 4.1.1.44). Catalysed by 4-carboxymuconolactone decarboxylase: ETW24_04610, ETW24_12715, pcaC (ETW24_15370).
* 3-Hydroxy-3-(4-methylpent-3-en-1-yl)glutaryl-CoA <=> 7-Methyl-3-oxo-6-octenoyl-CoA. 3-Hydroxy-3-(4-methylpent-3-en-1-yl)glutaryl-CoA <=> 7-Methyl-3-oxo-6-octenoyl-CoA + Acetate (R08090, EC 4.1.3.4). Catalysed by hydroxymethylglutaryl-CoA lyase: ETW24_12800.
* (2E)-5-Methylhexa-2,4-dienoyl-CoA <=> 3-Hydroxy-5-methylhex-4-enoyl-CoA. (2E)-5-Methylhexa-2,4-dienoyl-CoA + H2O <=> 3-Hydroxy-5-methylhex-4-enoyl-CoA (R08093, EC 4.2.1.17). Catalysed by 3-hydroxyacyl-CoA dehydrogenase / enoyl-CoA hydratase / 3-hydroxybutyryl-CoA epimerase: ETW24_08220.
* 3-Hydroxy-5-methylhex-4-enoyl-CoA <=> 5-Methyl-3-oxo-4-hexenoyl-CoA. 3-Hydroxy-5-methylhex-4-enoyl-CoA + NAD+ <=> 5-Methyl-3-oxo-4-hexenoyl-CoA + NADH + H+ (R08094, EC 1.1.1.35). Catalysed by 3-hydroxyacyl-CoA dehydrogenase / enoyl-CoA hydratase / 3-hydroxybutyryl-CoA epimerase: ETW24_08220.
* 2-Chloromaleylacetate <=> 2-Maleylacetate. 2-Chloromaleylacetate + NADH <=> 2-Maleylacetate + NAD+ + Cl- (R05355, EC 1.3.1.32). Catalysed by maleylacetate reductase: ETW24_15955.
* O-Phospho-L-serine <=> 3-Phosphonooxypyruvate. O-Phospho-L-serine + 2-Oxoglutarate <=> 3-Phosphonooxypyruvate + L-Glutamate (R04173, EC 2.6.1.52). Catalysed by phosphoserine aminotransferase: ETW24_20615.
* 2,3,4,5-Tetrahydrodipicolinate <=> (2S,4S)-4-Hydroxy-2,3,4,5-tetrahydrodipicolinate. 2,3,4,5-Tetrahydrodipicolinate + NAD+ + H2O <=> (2S,4S)-4-Hydroxy-2,3,4,5-tetrahydrodipicolinate + NADH + H+ (R04198, EC 1.17.1.8). Catalysed by 4-hydroxy-tetrahydrodipicolinate reductase: ETW24_00025.
* 2,3,4,5-Tetrahydrodipicolinate <=> (2S,4S)-4-Hydroxy-2,3,4,5-tetrahydrodipicolinate. 2,3,4,5-Tetrahydrodipicolinate + NADP+ + H2O <=> (2S,4S)-4-Hydroxy-2,3,4,5-tetrahydrodipicolinate + NADPH + H+ (R04199, EC 1.17.1.8). Catalysed by 4-hydroxy-tetrahydrodipicolinate reductase: ETW24_00025.
* 3-Chloro-cis,cis-muconate <=> Protoanemonin. 3-Chloro-cis,cis-muconate <=> Protoanemonin + Hydrochloric acid + CO2 (R05390, EC 5.5.1.1). Catalysed by muconate cycloisomerase: ETW24_14225.
* 2-Bromomaleylacetate <=> 2-Maleylacetate. 2-Bromomaleylacetate + NADH + H+ <=> 2-Maleylacetate + NAD+ + Bromide (R07781, EC 1.3.1.32). Catalysed by maleylacetate reductase: ETW24_15955.
* 2,3,4,5-Tetrahydrodipicolinate <=> N-Succinyl-2-L-amino-6-oxoheptanedioate. Succinyl-CoA + 2,3,4,5-Tetrahydrodipicolinate + H2O <=> CoA + N-Succinyl-2-L-amino-6-oxoheptanedioate (R04365, EC 2.3.1.117). Catalysed by 2,3,4,5-tetrahydropyridine-2,6-dicarboxylate N-succinyltransferase: dapD (ETW24_20540).
* N-Succinyl-LL-2,6-diaminoheptanedioate <=> N-Succinyl-2-L-amino-6-oxoheptanedioate. N-Succinyl-LL-2,6-diaminoheptanedioate + 2-Oxoglutarate <=> N-Succinyl-2-L-amino-6-oxoheptanedioate + L-Glutamate (R04475, EC 2.6.1.17). Catalysed by acetylornithine/N-succinyldiaminopimelate aminotransferase: ETW24_06410.
* Ethanol <=> Acetaldehyde. Ethanol + 2 Ferricytochrome c <=> 2 Ferrocytochrome c + Acetaldehyde + 2 H+ (R05198, EC 1.1.2.8). Catalysed by alcohol dehydrogenase (cytochrome c): ETW24_02620.
* 2-Chloroethanol <=> Chloroacetaldehyde. 2-Chloroethanol + 2 Ferricytochrome c <=> Chloroacetaldehyde + 2 Ferrocytochrome c + 2 H+ (R05285, EC 1.1.2.8). Catalysed by alcohol dehydrogenase (cytochrome c): ETW24_02620.
* Chloroacetaldehyde <=> Chloroacetic acid. Chloroacetaldehyde + NAD+ + H2O <=> Chloroacetic acid + NADH + H+ (R05286, EC 1.2.1.3). Catalysed by aldehyde dehydrogenase (NAD+): ETW24_00090, ETW24_00140, ETW24_18540, ETW24_21055, ETW24_21140.
* Chloroacetic acid <=> Glycolate. Chloroacetic acid + H2O <=> Glycolate + Hydrochloric acid (R05287, EC 3.8.1.2). Catalysed by 2-haloacid dehalogenase: ETW24_01310, ETW24_16175, ETW24_18240.
* 4-Methylmuconolactone <=> 3-Methyl-cis,cis-hexadienedioate (R05300, EC 5.5.1.1). Catalysed by muconate cycloisomerase: ETW24_14225.
* trans-3-Chloro-2-propene-1-ol <=> trans-3-Chloroallyl aldehyde. trans-3-Chloro-2-propene-1-ol + NAD+ <=> trans-3-Chloroallyl aldehyde + NADH + H+ (R05233, EC 1.1.1.1). Catalysed by alcohol dehydrogenase: ETW24_03035; S-(hydroxymethyl)glutathione dehydrogenase / alcohol dehydrogenase: ETW24_15400.
* trans-3-Chloroallyl aldehyde <=> trans-3-Chloroacrylic acid. trans-3-Chloroallyl aldehyde + H2O <=> trans-3-Chloroacrylic acid + 2 H+ (R05237, EC 1.2.1.3). Catalysed by aldehyde dehydrogenase (NAD+): ETW24_00090, ETW24_00140, ETW24_18540, ETW24_21055, ETW24_21140.
* cis-3-Chloro-2-propene-1-ol <=> cis-3-Chloroallyl aldehyde. cis-3-Chloro-2-propene-1-ol + NAD+ <=> cis-3-Chloroallyl aldehyde + NADH + H+ (R05234, EC 1.1.1.1). Catalysed by alcohol dehydrogenase: ETW24_03035; S-(hydroxymethyl)glutathione dehydrogenase / alcohol dehydrogenase: ETW24_15400.
* cis-3-Chloroallyl aldehyde <=> cis-3-Chloroacrylic acid. cis-3-Chloroallyl aldehyde + H2O <=> cis-3-Chloroacrylic acid + 2 H+ (R05238, EC 1.2.1.3). Catalysed by aldehyde dehydrogenase (NAD+): ETW24_00090, ETW24_00140, ETW24_18540, ETW24_21055, ETW24_21140.
* 2,4-Dichlorophenol <=> 3,5-Dichlorocatechol. 2,4-Dichlorophenol + Oxygen + NADPH + H+ <=> 3,5-Dichlorocatechol + NADP+ + H2O (R03997, EC 1.14.13.20). Catalysed by 2,4-dichlorophenol 6-monooxygenase: ETW24_15985.
* 3-(3-Hydroxyphenyl)propanoic acid <=> 3-(2,3-Dihydroxyphenyl)propanoate. 3-(3-Hydroxyphenyl)propanoic acid + Oxygen + NADH + H+ <=> 3-(2,3-Dihydroxyphenyl)propanoate + H2O + NAD+ (R06786, EC 1.14.13.127). Catalysed by 3-(3-hydroxy-phenyl)propionate hydroxylase: ETW24_00420.
* Phenylpropanoate <=> cis-3-(Carboxy-ethyl)-3,5-cyclo-hexadiene-1,2-diol. Phenylpropanoate + Oxygen + NADH + H+ <=> cis-3-(Carboxy-ethyl)-3,5-cyclo-hexadiene-1,2-diol + NAD+ (R06782, EC 1.14.12.19). Catalysed by 3-phenylpropionate/trans-cinnamate dioxygenase ferredoxin reductase component: ETW24_16720; 3-phenylpropionate/trans-cinnamate dioxygenase ferredoxin component: ETW24_08095.
* 4-Chlorophenol <=> 4-Chlorocatechol. 4-Chlorophenol + Oxygen + NADPH + H+ <=> 4-Chlorocatechol + NADP+ + H2O (R05441, EC 1.14.13.20). Catalysed by 2,4-dichlorophenol 6-monooxygenase: ETW24_15985.
* Lactoyl-CoA <=> (S)-Lactate. Lactoyl-CoA + Acetate <=> (S)-Lactate + Acetyl-CoA (R05508, EC 2.8.3.1). Catalysed by propionate CoA-transferase: ETW24_15185.
* Trimethylamine N-oxide <=> Trimethylamine. Trimethylamine + NADPH + H+ + Oxygen <=> Trimethylamine N-oxide + NADP+ + H2O (R05623, EC 1.14.13.148). Catalysed by trimethylamine monooxygenase: ETW24_18045.
* (4S,7R)-4-Isopropenyl-7-methyl-2-oxo-oxepanone <=> (3S)-6-Hydroxy-3-isopropenyl-heptanoate. (4S,7R)-4-Isopropenyl-7-methyl-2-oxo-oxepanone + H2O <=> (3S)-6-Hydroxy-3-isopropenyl-heptanoate (R06392, EC 3.1.1.83). Catalysed by epsilon-lactone hydrolase: ETW24_01925.
* 2,5-Dichloro-4-oxohex-2-enedioate <=> 2-Chloro-3-oxoadipate. 2,5-Dichloro-4-oxohex-2-enedioate + 2 NADH + 2 H+ <=> 2-Chloro-3-oxoadipate + Hydrochloric acid + 2 NAD+ (R06848, EC 1.3.1.32). Catalysed by maleylacetate reductase: ETW24_15955.
* 1-Hydroxymethylnaphthalene <=> 1-Naphthaldehyde. 1-Hydroxymethylnaphthalene + NAD+ <=> 1-Naphthaldehyde + NADH + H+ (R06917, EC 1.1.1.1). Catalysed by alcohol dehydrogenase: ETW24_03035; S-(hydroxymethyl)glutathione dehydrogenase / alcohol dehydrogenase: ETW24_15400.
* (2-Naphthyl)methanol <=> 2-Naphthaldehyde. (2-Naphthyl)methanol + NAD+ <=> 2-Naphthaldehyde + NADH + H+ (R06927, EC 1.1.1.1). Catalysed by alcohol dehydrogenase: ETW24_03035; S-(hydroxymethyl)glutathione dehydrogenase / alcohol dehydrogenase: ETW24_15400.
* Phenylacetonitrile <=> 2-Phenylacetamide. Phenylacetonitrile + H2O <=> 2-Phenylacetamide (R07854, EC 4.2.1.84). Catalysed by nitrile hydratase subunit alpha: nthA; nitrile hydratase subunit beta: nthB.
* 2-Phenylacetamide <=> Phenylacetic acid. 2-Phenylacetamide + H2O <=> Phenylacetic acid + Ammonia (R02540, EC 3.5.1.4). Catalysed by amidase: ETW24_08145, ETW24_13485.
* Bromoxynil <=> 3,5-Dibromo-4-hydroxybenzamide. Bromoxynil + H2O <=> 3,5-Dibromo-4-hydroxybenzamide (R07780, EC 4.2.1.84). Catalysed by nitrile hydratase subunit alpha: nthA; nitrile hydratase subunit beta: nthB.
* Benzonitrile <=> Benzamide. Benzonitrile + H2O <=> Benzamide (R05596, EC 4.2.1.84). Catalysed by nitrile hydratase subunit alpha: nthA; nitrile hydratase subunit beta: nthB.
* Benzamide <=> Benzoate. Benzamide + H2O <=> Benzoate + Ammonia (R05590, EC 3.5.1.4). Catalysed by amidase: ETW24_08145, ETW24_13485.
* 3-Fluoro-cis,cis-muconate <=> 4-Fluoromuconolactone (R08116, EC 5.5.1.1). Catalysed by muconate cycloisomerase: ETW24_14225.
* 2,3,5-Trichloromaleylacetate <=> 2,4-Dichloro-3-oxoadipate. 2,3,5-Trichloromaleylacetate + 2 NADH + 2 H+ <=> 2,4-Dichloro-3-oxoadipate + 2 NAD+ + Hydrochloric acid (R09137, EC 1.3.1.32). Catalysed by maleylacetate reductase: ETW24_15955.
* 2,3,5-Trichloromaleylacetate <=> 2,4-Dichloro-3-oxoadipate. 2,3,5-Trichloromaleylacetate + 2 NADPH + 2 H+ <=> 2,4-Dichloro-3-oxoadipate + 2 NADP+ + Hydrochloric acid (R09138, EC 1.3.1.32). Catalysed by maleylacetate reductase: ETW24_15955.
* 2-Chloro-5-methylmaleylacetate <=> 5-Methylmaleylacetate. 2-Chloro-5-methylmaleylacetate + NADH + H+ <=> 5-Methylmaleylacetate + NAD+ + Hydrochloric acid (R09223, EC 1.3.1.32). Catalysed by maleylacetate reductase: ETW24_15955.
* 5-Methylmaleylacetate <=> 2-Methyl-3-oxoadipate. 5-Methylmaleylacetate + NADH + H+ <=> 2-Methyl-3-oxoadipate + NAD+ (R09224, EC 1.3.1.32). Catalysed by maleylacetate reductase: ETW24_15955.
* D-erythro-3-Hydroxyaspartate <=> Glyoxylate + Glycine. D-erythro-3-Hydroxyaspartate <=> Glycine + Glyoxylate (R09718, EC 4.1.3.41). Catalysed by 3-hydroxy-D-aspartate aldolase: ETW24_21905.

Other genes on the map
* ETW24_06775: 2Fe-2S iron-sulfur cluster binding domain-containing protein [K04755]

Modules complete in this genome
* Ectoine biosynthesis, aspartate => ectoine (M00033)
* Pentose phosphate pathway, non-oxidative phase, fructose-6P => ribose-5P (M00007)
* Entner-Doudoroff pathway, glucose-6P => glyceraldehyde-3P + pyruvate (M00008)
* Ethylmalonyl pathway (M00373)
* Denitrification, nitrate => nitrogen (M00529)
* Assimilatory nitrate reduction, nitrate => ammonia (M00531)
* Sulfur oxidation, SOX system, thiosulfate => sulfate (M00595)
* CAM (Crassulacean acid metabolism), dark (M00168)
* CAM (Crassulacean acid metabolism), light (M00169)
* Ectoine degradation, ectoine => aspartate (M00919)
* Dimethylsulfoniopropionate (DMSP) degradation, demethylation pathway, DMSP => methanethiol (M00990)
